One subsystem of ecModel_batch (SysBioChalmers/EnzymeConstrained_humanModels), a genome-scale metabolic model of Homo sapiens: 134 reactions and 131 genes.

- [protein]-omega-N-(ADP-D-ribosyl)-L-arginine [cytosol] + H2O [cytosol] + 0.00013228 prot_P54922 [extracellular] → [protein]-L-arginine [cytosol] + ADP-ribose [cytosol]. (No1), encoded by ADPRH.
- [protein]-L-arginine + H2O → pmet_HMR_7622 in the cytosol. (arm), encoded by PADI2 or PADI3 or PADI1.
- pmet_HMR_7622 [cytosol] + 1.8227e-05 prot_Q9Y2J8 [extracellular] → [protein]-L-citrulline [cytosol] + NH4+ [cytosol]. (No1), encoded by PADI2.
- [protein]-L-citrulline + H2O → [protein] + citrulline in the cytosol. HMR_9735, no gene assigned.
- [protein] + arginine → [protein]-L-arginine + H2O in the cytosol. HMR_7621, no gene assigned.
- pmet_HMR_7622 [cytosol] + 1.8227e-05 prot_Q9ULW8 [extracellular] → [protein]-L-citrulline [cytosol] + NH4+ [cytosol]. (No2), encoded by PADI3.
- pmet_HMR_7622 [cytosol] + 1.8227e-05 prot_Q9ULC6 [extracellular] → [protein]-L-citrulline [cytosol] + NH4+ [cytosol]. (No3), encoded by PADI1.
- H2O [cytosol] + N(omega)-(ADP-D-ribosyl)-L-arginine [cytosol] + 0.00013228 prot_P54922 [extracellular] → ADP-ribose [cytosol] + arginine [cytosol]. (No1), encoded by ADPRH.
- [protein]-L-tyrosine + ATP → pmet_HMR_7617 in the cytosol. (arm), encoded by (ERBB2 and EGFR) or (MAP2K2 and MAP2K1) or MATK or DYRK4 or FYN or CLK1 or MAP2K3 or STYK1 or TNK2 or ERBB3 or MAP2K4 or TIE1 or TXK or MAP2K7 or FGFR1 or TYRO3 or JAK2 or ABL1 or CSK or DYRK1B or TYK2 or MET or TESK1 or PTK7 or TTK or CLK4 or PDGFRB or DYRK2 or EPHB2 or TEC or BLK or MAP2K5 or IGF1R or EPHA2 or ABL2 or DYRK3 or FER or MERTK or EPHB1 or DYRK1A or FGFR4 or JAK1 or RYK or MST1R or LMTK2 or AXL or SPRYD3 or PBK or PTK2 or PEAK1 or TNK1 or YES1 or CLK2 or CLK3 or ROR1 or EPHB4 or SRC or DDR1 or LYN or PRAG1.
- pmet_HMR_7617 [cytosol] + 5.0505e-06 prot_P00533 [extracellular] + 5.0505e-06 prot_P04626 [extracellular] → [protein]-tyrosine-phosphate [cytosol] + ADP [cytosol] + H+ [cytosol]. (No1), encoded by ERBB2 and EGFR.
- [protein]-tyrosine-phosphate + H2O → pmet_HMR_7618 in the cytosol. (arm), encoded by PTPRU or PTPN3 or PTPN21 or PTPN18 or PTPN23 or CDC14A or PTPRH or CDC14B or DUSP12 or SSH1 or PTPN4 or MTMR3 or CDKN3 or CDC25B or PTPRS or DUSP3 or PTPMT1 or DUSP16 or PTPN6 or PTP4A1 or EYA4 or EPM2A or DUSP22 or DNAJC6 or DUSP1 or DUSP4 or PTPRB or PTPN12 or STYXL1 or PTPRE or PTPRA or PTPN22 or DUSP5 or DUSP6 or SSH2 or PTPRF or DUSP10 or ACP1 or DUSP11 or PTPRG or PTPRJ or PTPN14 or PTPRK or PTPRR or PTPRD or PTPDC1 or EYA3 or CDC25C or DUSP23 or DUSP19 or PTPN13 or CDC25A or DUSP7 or DUSP18 or PTPN9 or SSH3 or PTPRM or PTPN2 or PTPN11 or PTP4A2 or DUSP8 or DUSP28 or PTPN1 or CHMP4A or DUSP14.
- pmet_HMR_7618 [cytosol] + 1.0767e-06 prot_Q92729 [extracellular] → [protein]-L-tyrosine [cytosol] + Pi [cytosol]. (No1), encoded by PTPRU.
- pmet_HMR_7618 [cytosol] + 1.0767e-06 prot_P26045 [extracellular] → [protein]-L-tyrosine [cytosol] + Pi [cytosol]. (No2), encoded by PTPN3.
- pmet_HMR_7618 [cytosol] + 1.0767e-06 prot_Q16825 [extracellular] → [protein]-L-tyrosine [cytosol] + Pi [cytosol]. (No3), encoded by PTPN21.
- pmet_HMR_7618 [cytosol] + 1.0767e-06 prot_Q99952 [extracellular] → [protein]-L-tyrosine [cytosol] + Pi [cytosol]. (No4), encoded by PTPN18.
- pmet_HMR_7618 [cytosol] + 1.0767e-06 prot_Q9H3S7 [extracellular] → [protein]-L-tyrosine [cytosol] + Pi [cytosol]. (No5), encoded by PTPN23.
- pmet_HMR_7618 [cytosol] + 1.0767e-06 prot_Q9UNH5 [extracellular] → [protein]-L-tyrosine [cytosol] + Pi [cytosol]. (No6), encoded by CDC14A.
- pmet_HMR_7618 [cytosol] + 1.0767e-06 prot_Q9HD43 [extracellular] → [protein]-L-tyrosine [cytosol] + Pi [cytosol]. (No7), encoded by PTPRH.
- pmet_HMR_7618 [cytosol] + 1.0767e-06 prot_O60729 [extracellular] → [protein]-L-tyrosine [cytosol] + Pi [cytosol]. (No8), encoded by CDC14B.
- pmet_HMR_7618 [cytosol] + 1.0767e-06 prot_Q9UNI6 [extracellular] → [protein]-L-tyrosine [cytosol] + Pi [cytosol]. (No9), encoded by DUSP12.
- pmet_HMR_7618 [cytosol] + 1.0767e-06 prot_Q8WYL5 [extracellular] → [protein]-L-tyrosine [cytosol] + Pi [cytosol]. (No10), encoded by SSH1.
- pmet_HMR_7618 [cytosol] + 1.0767e-06 prot_P29074 [extracellular] → [protein]-L-tyrosine [cytosol] + Pi [cytosol]. (No11), encoded by PTPN4.
- pmet_HMR_7618 [cytosol] + 2.8607e-07 prot_Q13615 [extracellular] → [protein]-L-tyrosine [cytosol] + Pi [cytosol]. (No12), encoded by MTMR3.
- pmet_HMR_7618 [cytosol] + 1.0767e-06 prot_Q16667 [extracellular] → [protein]-L-tyrosine [cytosol] + Pi [cytosol]. (No13), encoded by CDKN3.
- pmet_HMR_7618 [cytosol] + 1.0767e-06 prot_P30305 [extracellular] → [protein]-L-tyrosine [cytosol] + Pi [cytosol]. (No14), encoded by CDC25B.
- pmet_HMR_7618 [cytosol] + 1.0767e-06 prot_Q13332 [extracellular] → [protein]-L-tyrosine [cytosol] + Pi [cytosol]. (No15), encoded by PTPRS.
- pmet_HMR_7618 [cytosol] + 1.0767e-06 prot_P51452 [extracellular] → [protein]-L-tyrosine [cytosol] + Pi [cytosol]. (No16), encoded by DUSP3.
- pmet_HMR_7618 [cytosol] + 1.0767e-06 prot_Q8WUK0 [extracellular] → [protein]-L-tyrosine [cytosol] + Pi [cytosol]. (No17), encoded by PTPMT1.
- pmet_HMR_7618 [cytosol] + 1.0767e-06 prot_Q9BY84 [extracellular] → [protein]-L-tyrosine [cytosol] + Pi [cytosol]. (No18), encoded by DUSP16.
- pmet_HMR_7618 [cytosol] + 1.0767e-06 prot_P29350 [extracellular] → [protein]-L-tyrosine [cytosol] + Pi [cytosol]. (No19), encoded by PTPN6.
- pmet_HMR_7618 [cytosol] + 1.0767e-06 prot_Q93096 [extracellular] → [protein]-L-tyrosine [cytosol] + Pi [cytosol]. (No20), encoded by PTP4A1.
- pmet_HMR_7618 [cytosol] + 1.0767e-06 prot_O95677 [extracellular] → [protein]-L-tyrosine [cytosol] + Pi [cytosol]. (No21), encoded by EYA4.
- pmet_HMR_7618 [cytosol] + 2.8607e-07 prot_O95278 [extracellular] → [protein]-L-tyrosine [cytosol] + Pi [cytosol]. (No22), encoded by EPM2A.
- pmet_HMR_7618 [cytosol] + 1.0767e-06 prot_Q9NRW4 [extracellular] → [protein]-L-tyrosine [cytosol] + Pi [cytosol]. (No23), encoded by DUSP22.
- pmet_HMR_7618 [cytosol] + 1.0767e-06 prot_O75061 [extracellular] → [protein]-L-tyrosine [cytosol] + Pi [cytosol]. (No24), encoded by DNAJC6.
- pmet_HMR_7618 [cytosol] + 1.0767e-06 prot_P28562 [extracellular] → [protein]-L-tyrosine [cytosol] + Pi [cytosol]. (No25), encoded by DUSP1.
- pmet_HMR_7618 [cytosol] + 1.0767e-06 prot_Q13115 [extracellular] → [protein]-L-tyrosine [cytosol] + Pi [cytosol]. (No26), encoded by DUSP4.
- pmet_HMR_7618 [cytosol] + 1.0767e-06 prot_P23467 [extracellular] → [protein]-L-tyrosine [cytosol] + Pi [cytosol]. (No27), encoded by PTPRB.
- pmet_HMR_7618 [cytosol] + 1.0767e-06 prot_Q05209 [extracellular] → [protein]-L-tyrosine [cytosol] + Pi [cytosol]. (No28), encoded by PTPN12.
- pmet_HMR_7618 [cytosol] + 2.8607e-07 prot_Q9Y6J8 [extracellular] → [protein]-L-tyrosine [cytosol] + Pi [cytosol]. (No29), encoded by STYXL1.
- pmet_HMR_7618 [cytosol] + 1.0767e-06 prot_P23469 [extracellular] → [protein]-L-tyrosine [cytosol] + Pi [cytosol]. (No30), encoded by PTPRE.
- pmet_HMR_7618 [cytosol] + 1.0767e-06 prot_P18433 [extracellular] → [protein]-L-tyrosine [cytosol] + Pi [cytosol]. (No31), encoded by PTPRA.
- pmet_HMR_7618 [cytosol] + 1.0767e-06 prot_Q9Y2R2 [extracellular] → [protein]-L-tyrosine [cytosol] + Pi [cytosol]. (No32), encoded by PTPN22.
- pmet_HMR_7618 [cytosol] + 1.0767e-06 prot_Q16690 [extracellular] → [protein]-L-tyrosine [cytosol] + Pi [cytosol]. (No33), encoded by DUSP5.
- pmet_HMR_7618 [cytosol] + 1.0767e-06 prot_Q16828 [extracellular] → [protein]-L-tyrosine [cytosol] + Pi [cytosol]. (No34), encoded by DUSP6.
- pmet_HMR_7618 [cytosol] + 1.0767e-06 prot_Q76I76 [extracellular] → [protein]-L-tyrosine [cytosol] + Pi [cytosol]. (No35), encoded by SSH2.
- pmet_HMR_7618 [cytosol] + 1.0767e-06 prot_P10586 [extracellular] → [protein]-L-tyrosine [cytosol] + Pi [cytosol]. (No36), encoded by PTPRF.
- pmet_HMR_7618 [cytosol] + 1.0767e-06 prot_Q9Y6W6 [extracellular] → [protein]-L-tyrosine [cytosol] + Pi [cytosol]. (No37), encoded by DUSP10.
- pmet_HMR_7618 [cytosol] + 1.0767e-06 prot_P24666 [extracellular] → [protein]-L-tyrosine [cytosol] + Pi [cytosol]. (No38), encoded by ACP1.
- pmet_HMR_7618 [cytosol] + 2.8607e-07 prot_O75319 [extracellular] → [protein]-L-tyrosine [cytosol] + Pi [cytosol]. (No39), encoded by DUSP11.
- pmet_HMR_7618 [cytosol] + 1.0767e-06 prot_P23470 [extracellular] → [protein]-L-tyrosine [cytosol] + Pi [cytosol]. (No40), encoded by PTPRG.
- pmet_HMR_7618 [cytosol] + 1.0767e-06 prot_Q12913 [extracellular] → [protein]-L-tyrosine [cytosol] + Pi [cytosol]. (No41), encoded by PTPRJ.
- pmet_HMR_7618 [cytosol] + 1.0767e-06 prot_Q15678 [extracellular] → [protein]-L-tyrosine [cytosol] + Pi [cytosol]. (No42), encoded by PTPN14.
- pmet_HMR_7618 [cytosol] + 1.0767e-06 prot_Q15262 [extracellular] → [protein]-L-tyrosine [cytosol] + Pi [cytosol]. (No43), encoded by PTPRK.
- pmet_HMR_7618 [cytosol] + 1.0767e-06 prot_Q15256 [extracellular] → [protein]-L-tyrosine [cytosol] + Pi [cytosol]. (No44), encoded by PTPRR.
- pmet_HMR_7618 [cytosol] + 1.0767e-06 prot_P23468 [extracellular] → [protein]-L-tyrosine [cytosol] + Pi [cytosol]. (No45), encoded by PTPRD.
- pmet_HMR_7618 [cytosol] + 2.8607e-07 prot_A2A3K4 [extracellular] → [protein]-L-tyrosine [cytosol] + Pi [cytosol]. (No46), encoded by PTPDC1.
- pmet_HMR_7618 [cytosol] + 1.0767e-06 prot_Q99504 [extracellular] → [protein]-L-tyrosine [cytosol] + Pi [cytosol]. (No47), encoded by EYA3.
- pmet_HMR_7618 [cytosol] + 1.0767e-06 prot_P30307 [extracellular] → [protein]-L-tyrosine [cytosol] + Pi [cytosol]. (No48), encoded by CDC25C.
- pmet_HMR_7618 [cytosol] + 1.0767e-06 prot_Q9BVJ7 [extracellular] → [protein]-L-tyrosine [cytosol] + Pi [cytosol]. (No49), encoded by DUSP23.
- pmet_HMR_7618 [cytosol] + 1.0767e-06 prot_Q8WTR2 [extracellular] → [protein]-L-tyrosine [cytosol] + Pi [cytosol]. (No50), encoded by DUSP19.
- pmet_HMR_7617 [cytosol] + 0.003268 prot_P36507 [extracellular] + 0.003268 prot_Q02750 [extracellular] → [protein]-tyrosine-phosphate [cytosol] + ADP [cytosol] + H+ [cytosol]. (No2), encoded by MAP2K2 and MAP2K1.
- pmet_HMR_7617 [cytosol] + 5.0505e-06 prot_P42679 [extracellular] → [protein]-tyrosine-phosphate [cytosol] + ADP [cytosol] + H+ [cytosol]. (No3), encoded by MATK.
- pmet_HMR_7617 [cytosol] + 5.291e-05 prot_Q9NR20 [extracellular] → [protein]-tyrosine-phosphate [cytosol] + ADP [cytosol] + H+ [cytosol]. (No4), encoded by DYRK4.
- pmet_HMR_7617 [cytosol] + 5.0505e-06 prot_P06241 [extracellular] → [protein]-tyrosine-phosphate [cytosol] + ADP [cytosol] + H+ [cytosol]. (No5), encoded by FYN.
- pmet_HMR_7617 [cytosol] + 5.291e-05 prot_P49759 [extracellular] → [protein]-tyrosine-phosphate [cytosol] + ADP [cytosol] + H+ [cytosol]. (No6), encoded by CLK1.
- pmet_HMR_7617 [cytosol] + 0.003268 prot_P46734 [extracellular] → [protein]-tyrosine-phosphate [cytosol] + ADP [cytosol] + H+ [cytosol]. (No7), encoded by MAP2K3.
- pmet_HMR_7617 [cytosol] + 5.0505e-06 prot_Q6J9G0 [extracellular] → [protein]-tyrosine-phosphate [cytosol] + ADP [cytosol] + H+ [cytosol]. (No8), encoded by STYK1.
- pmet_HMR_7617 [cytosol] + 5.0505e-06 prot_Q07912 [extracellular] → [protein]-tyrosine-phosphate [cytosol] + ADP [cytosol] + H+ [cytosol]. (No9), encoded by TNK2.
- pmet_HMR_7617 [cytosol] + 5.0505e-06 prot_P21860 [extracellular] → [protein]-tyrosine-phosphate [cytosol] + ADP [cytosol] + H+ [cytosol]. (No10), encoded by ERBB3.
- pmet_HMR_7617 [cytosol] + 0.003268 prot_P45985 [extracellular] → [protein]-tyrosine-phosphate [cytosol] + ADP [cytosol] + H+ [cytosol]. (No11), encoded by MAP2K4.
- pmet_HMR_7617 [cytosol] + 5.0505e-06 prot_P35590 [extracellular] → [protein]-tyrosine-phosphate [cytosol] + ADP [cytosol] + H+ [cytosol]. (No12), encoded by TIE1.
- pmet_HMR_7617 [cytosol] + 5.0505e-06 prot_P42681 [extracellular] → [protein]-tyrosine-phosphate [cytosol] + ADP [cytosol] + H+ [cytosol]. (No13), encoded by TXK.
- pmet_HMR_7617 [cytosol] + 0.003268 prot_O14733 [extracellular] → [protein]-tyrosine-phosphate [cytosol] + ADP [cytosol] + H+ [cytosol]. (No14), encoded by MAP2K7.
- pmet_HMR_7617 [cytosol] + 5.0505e-06 prot_P11362 [extracellular] → [protein]-tyrosine-phosphate [cytosol] + ADP [cytosol] + H+ [cytosol]. (No15), encoded by FGFR1.
- pmet_HMR_7617 [cytosol] + 5.0505e-06 prot_Q06418 [extracellular] → [protein]-tyrosine-phosphate [cytosol] + ADP [cytosol] + H+ [cytosol]. (No16), encoded by TYRO3.
- pmet_HMR_7617 [cytosol] + 5.0505e-06 prot_O60674 [extracellular] → [protein]-tyrosine-phosphate [cytosol] + ADP [cytosol] + H+ [cytosol]. (No17), encoded by JAK2.
- pmet_HMR_7617 [cytosol] + 5.0505e-06 prot_P00519 [extracellular] → [protein]-tyrosine-phosphate [cytosol] + ADP [cytosol] + H+ [cytosol]. (No18), encoded by ABL1.
- pmet_HMR_7617 [cytosol] + 5.0505e-06 prot_P41240 [extracellular] → [protein]-tyrosine-phosphate [cytosol] + ADP [cytosol] + H+ [cytosol]. (No19), encoded by CSK.
- pmet_HMR_7617 [cytosol] + 5.291e-05 prot_Q9Y463 [extracellular] → [protein]-tyrosine-phosphate [cytosol] + ADP [cytosol] + H+ [cytosol]. (No20), encoded by DYRK1B.
- pmet_HMR_7617 [cytosol] + 5.0505e-06 prot_P29597 [extracellular] → [protein]-tyrosine-phosphate [cytosol] + ADP [cytosol] + H+ [cytosol]. (No21), encoded by TYK2.
- pmet_HMR_7617 [cytosol] + 5.0505e-06 prot_P08581 [extracellular] → [protein]-tyrosine-phosphate [cytosol] + ADP [cytosol] + H+ [cytosol]. (No22), encoded by MET.
- pmet_HMR_7617 [cytosol] + 5.291e-05 prot_Q15569 [extracellular] → [protein]-tyrosine-phosphate [cytosol] + ADP [cytosol] + H+ [cytosol]. (No23), encoded by TESK1.
- pmet_HMR_7617 [cytosol] + 5.0505e-06 prot_Q13308 [extracellular] → [protein]-tyrosine-phosphate [cytosol] + ADP [cytosol] + H+ [cytosol]. (No24), encoded by PTK7.
- pmet_HMR_7617 [cytosol] + 5.291e-05 prot_P33981 [extracellular] → [protein]-tyrosine-phosphate [cytosol] + ADP [cytosol] + H+ [cytosol]. (No25), encoded by TTK.
- pmet_HMR_7617 [cytosol] + 5.291e-05 prot_Q9HAZ1 [extracellular] → [protein]-tyrosine-phosphate [cytosol] + ADP [cytosol] + H+ [cytosol]. (No26), encoded by CLK4.
- pmet_HMR_7617 [cytosol] + 5.0505e-06 prot_P09619 [extracellular] → [protein]-tyrosine-phosphate [cytosol] + ADP [cytosol] + H+ [cytosol]. (No27), encoded by PDGFRB.
- pmet_HMR_7617 [cytosol] + 5.291e-05 prot_Q92630 [extracellular] → [protein]-tyrosine-phosphate [cytosol] + ADP [cytosol] + H+ [cytosol]. (No28), encoded by DYRK2.
- pmet_HMR_7617 [cytosol] + 5.0505e-06 prot_P29323 [extracellular] → [protein]-tyrosine-phosphate [cytosol] + ADP [cytosol] + H+ [cytosol]. (No29), encoded by EPHB2.
- pmet_HMR_7617 [cytosol] + 5.0505e-06 prot_P42680 [extracellular] → [protein]-tyrosine-phosphate [cytosol] + ADP [cytosol] + H+ [cytosol]. (No30), encoded by TEC.
- pmet_HMR_7617 [cytosol] + 5.0505e-06 prot_P51451 [extracellular] → [protein]-tyrosine-phosphate [cytosol] + ADP [cytosol] + H+ [cytosol]. (No31), encoded by BLK.
- pmet_HMR_7617 [cytosol] + 0.003268 prot_Q13163 [extracellular] → [protein]-tyrosine-phosphate [cytosol] + ADP [cytosol] + H+ [cytosol]. (No32), encoded by MAP2K5.
- pmet_HMR_7617 [cytosol] + 5.0505e-06 prot_P08069 [extracellular] → [protein]-tyrosine-phosphate [cytosol] + ADP [cytosol] + H+ [cytosol]. (No33), encoded by IGF1R.
- pmet_HMR_7617 [cytosol] + 5.0505e-06 prot_P29317 [extracellular] → [protein]-tyrosine-phosphate [cytosol] + ADP [cytosol] + H+ [cytosol]. (No34), encoded by EPHA2.
- pmet_HMR_7617 [cytosol] + 5.0505e-06 prot_P42684 [extracellular] → [protein]-tyrosine-phosphate [cytosol] + ADP [cytosol] + H+ [cytosol]. (No35), encoded by ABL2.
- pmet_HMR_7617 [cytosol] + 5.291e-05 prot_O43781 [extracellular] → [protein]-tyrosine-phosphate [cytosol] + ADP [cytosol] + H+ [cytosol]. (No36), encoded by DYRK3.
- pmet_HMR_7617 [cytosol] + 5.0505e-06 prot_P16591 [extracellular] → [protein]-tyrosine-phosphate [cytosol] + ADP [cytosol] + H+ [cytosol]. (No37), encoded by FER.
- pmet_HMR_7617 [cytosol] + 5.0505e-06 prot_Q12866 [extracellular] → [protein]-tyrosine-phosphate [cytosol] + ADP [cytosol] + H+ [cytosol]. (No38), encoded by MERTK.
- pmet_HMR_7617 [cytosol] + 5.0505e-06 prot_P54762 [extracellular] → [protein]-tyrosine-phosphate [cytosol] + ADP [cytosol] + H+ [cytosol]. (No39), encoded by EPHB1.
- pmet_HMR_7617 [cytosol] + 5.291e-05 prot_Q13627 [extracellular] → [protein]-tyrosine-phosphate [cytosol] + ADP [cytosol] + H+ [cytosol]. (No40), encoded by DYRK1A.
- pmet_HMR_7617 [cytosol] + 5.0505e-06 prot_P22455 [extracellular] → [protein]-tyrosine-phosphate [cytosol] + ADP [cytosol] + H+ [cytosol]. (No41), encoded by FGFR4.
- pmet_HMR_7617 [cytosol] + 5.0505e-06 prot_P23458 [extracellular] → [protein]-tyrosine-phosphate [cytosol] + ADP [cytosol] + H+ [cytosol]. (No42), encoded by JAK1.
- pmet_HMR_7617 [cytosol] + 5.0505e-06 prot_P34925 [extracellular] → [protein]-tyrosine-phosphate [cytosol] + ADP [cytosol] + H+ [cytosol]. (No43), encoded by RYK.
- pmet_HMR_7617 [cytosol] + 5.0505e-06 prot_Q04912 [extracellular] → [protein]-tyrosine-phosphate [cytosol] + ADP [cytosol] + H+ [cytosol]. (No44), encoded by MST1R.
- pmet_HMR_7617 [cytosol] + 1.7361 prot_Q8IWU2 [extracellular] → [protein]-tyrosine-phosphate [cytosol] + ADP [cytosol] + H+ [cytosol]. (No45), encoded by LMTK2.
- pmet_HMR_7617 [cytosol] + 5.0505e-06 prot_P30530 [extracellular] → [protein]-tyrosine-phosphate [cytosol] + ADP [cytosol] + H+ [cytosol]. (No46), encoded by AXL.
- pmet_HMR_7617 [cytosol] + 5.0505e-06 prot_Q8NCJ5 [extracellular] → [protein]-tyrosine-phosphate [cytosol] + ADP [cytosol] + H+ [cytosol]. (No47), encoded by SPRYD3.
- pmet_HMR_7617 [cytosol] + 0.003268 prot_Q96KB5 [extracellular] → [protein]-tyrosine-phosphate [cytosol] + ADP [cytosol] + H+ [cytosol]. (No48), encoded by PBK.
- pmet_HMR_7617 [cytosol] + 5.0505e-06 prot_Q05397 [extracellular] → [protein]-tyrosine-phosphate [cytosol] + ADP [cytosol] + H+ [cytosol]. (No49), encoded by PTK2.
- pmet_HMR_7617 [cytosol] + 5.0505e-06 prot_Q9H792 [extracellular] → [protein]-tyrosine-phosphate [cytosol] + ADP [cytosol] + H+ [cytosol]. (No50), encoded by PEAK1.
- pmet_HMR_7617 [cytosol] + 5.0505e-06 prot_Q13470 [extracellular] → [protein]-tyrosine-phosphate [cytosol] + ADP [cytosol] + H+ [cytosol]. (No51), encoded by TNK1.
- pmet_HMR_7617 [cytosol] + 5.0505e-06 prot_P07947 [extracellular] → [protein]-tyrosine-phosphate [cytosol] + ADP [cytosol] + H+ [cytosol]. (No52), encoded by YES1.
- pmet_HMR_7617 [cytosol] + 5.291e-05 prot_P49760 [extracellular] → [protein]-tyrosine-phosphate [cytosol] + ADP [cytosol] + H+ [cytosol]. (No53), encoded by CLK2.
- pmet_HMR_7617 [cytosol] + 5.291e-05 prot_P49761 [extracellular] → [protein]-tyrosine-phosphate [cytosol] + ADP [cytosol] + H+ [cytosol]. (No54), encoded by CLK3.
- pmet_HMR_7617 [cytosol] + 5.0505e-06 prot_Q01973 [extracellular] → [protein]-tyrosine-phosphate [cytosol] + ADP [cytosol] + H+ [cytosol]. (No55), encoded by ROR1.
- pmet_HMR_7617 [cytosol] + 5.0505e-06 prot_P54760 [extracellular] → [protein]-tyrosine-phosphate [cytosol] + ADP [cytosol] + H+ [cytosol]. (No56), encoded by EPHB4.
- pmet_HMR_7617 [cytosol] + 5.0505e-06 prot_P12931 [extracellular] → [protein]-tyrosine-phosphate [cytosol] + ADP [cytosol] + H+ [cytosol]. (No57), encoded by SRC.
- pmet_HMR_7617 [cytosol] + 5.0505e-06 prot_Q08345 [extracellular] → [protein]-tyrosine-phosphate [cytosol] + ADP [cytosol] + H+ [cytosol]. (No58), encoded by DDR1.
- pmet_HMR_7617 [cytosol] + 5.0505e-06 prot_P07948 [extracellular] → [protein]-tyrosine-phosphate [cytosol] + ADP [cytosol] + H+ [cytosol]. (No59), encoded by LYN.
- pmet_HMR_7617 [cytosol] + 5.0505e-06 prot_Q86YV5 [extracellular] → [protein]-tyrosine-phosphate [cytosol] + ADP [cytosol] + H+ [cytosol]. (No60), encoded by PRAG1.
- pmet_HMR_7618 [cytosol] + 1.0767e-06 prot_Q12923 [extracellular] → [protein]-L-tyrosine [cytosol] + Pi [cytosol]. (No51), encoded by PTPN13.
- pmet_HMR_7618 [cytosol] + 1.0767e-06 prot_P30304 [extracellular] → [protein]-L-tyrosine [cytosol] + Pi [cytosol]. (No52), encoded by CDC25A.
- pmet_HMR_7618 [cytosol] + 1.0767e-06 prot_Q16829 [extracellular] → [protein]-L-tyrosine [cytosol] + Pi [cytosol]. (No53), encoded by DUSP7.
- pmet_HMR_7618 [cytosol] + 1.0767e-06 prot_Q8NEJ0 [extracellular] → [protein]-L-tyrosine [cytosol] + Pi [cytosol]. (No54), encoded by DUSP18.
- pmet_HMR_7618 [cytosol] + 1.0767e-06 prot_P43378 [extracellular] → [protein]-L-tyrosine [cytosol] + Pi [cytosol]. (No55), encoded by PTPN9.
- pmet_HMR_7618 [cytosol] + 1.0767e-06 prot_Q8TE77 [extracellular] → [protein]-L-tyrosine [cytosol] + Pi [cytosol]. (No56), encoded by SSH3.
- pmet_HMR_7618 [cytosol] + 1.0767e-06 prot_P28827 [extracellular] → [protein]-L-tyrosine [cytosol] + Pi [cytosol]. (No57), encoded by PTPRM.
- pmet_HMR_7618 [cytosol] + 1.0767e-06 prot_P17706 [extracellular] → [protein]-L-tyrosine [cytosol] + Pi [cytosol]. (No58), encoded by PTPN2.
- pmet_HMR_7618 [cytosol] + 1.0767e-06 prot_Q06124 [extracellular] → [protein]-L-tyrosine [cytosol] + Pi [cytosol]. (No59), encoded by PTPN11.
- pmet_HMR_7618 [cytosol] + 1.0767e-06 prot_Q12974 [extracellular] → [protein]-L-tyrosine [cytosol] + Pi [cytosol]. (No60), encoded by PTP4A2.
- pmet_HMR_7618 [cytosol] + 1.0767e-06 prot_Q13202 [extracellular] → [protein]-L-tyrosine [cytosol] + Pi [cytosol]. (No61), encoded by DUSP8.
- pmet_HMR_7618 [cytosol] + 1.0767e-06 prot_Q4G0W2 [extracellular] → [protein]-L-tyrosine [cytosol] + Pi [cytosol]. (No62), encoded by DUSP28.
- pmet_HMR_7618 [cytosol] + 1.0767e-06 prot_P18031 [extracellular] → [protein]-L-tyrosine [cytosol] + Pi [cytosol]. (No63), encoded by PTPN1.
- pmet_HMR_7618 [cytosol] + 2.8607e-07 prot_Q9BY43 [extracellular] → [protein]-L-tyrosine [cytosol] + Pi [cytosol]. (No64), encoded by CHMP4A.

Genes: ERBB2, EGFR, MAP2K2, MAP2K1, MATK, DYRK4, FYN, CLK1, MAP2K3, STYK1, TNK2, ERBB3, MAP2K4, TIE1, TXK, MAP2K7, FGFR1, TYRO3, JAK2, ABL1, CSK, DYRK1B, TYK2, MET, TESK1, PTK7, TTK, CLK4, PDGFRB, DYRK2, EPHB2, TEC, BLK, MAP2K5, IGF1R, EPHA2, ABL2, DYRK3, FER, MERTK, EPHB1, DYRK1A, FGFR4, JAK1, RYK, MST1R, LMTK2, AXL, SPRYD3, PBK, PTK2, PEAK1, TNK1, YES1, CLK2, CLK3, ROR1, EPHB4, SRC, DDR1, LYN, PRAG1, PTPRU, PTPN3, PTPN21, PTPN18, PTPN23, CDC14A, PTPRH, CDC14B, DUSP12, SSH1, PTPN4, MTMR3, CDKN3, CDC25B, PTPRS, DUSP3, PTPMT1, DUSP16, PTPN6, PTP4A1, EYA4, EPM2A, DUSP22, DNAJC6, DUSP1, DUSP4, PTPRB, PTPN12, STYXL1, PTPRE, PTPRA, PTPN22, DUSP5, DUSP6, SSH2, PTPRF, DUSP10, ACP1, DUSP11, PTPRG, PTPRJ, PTPN14, PTPRK, PTPRR, PTPRD, PTPDC1, EYA3, CDC25C, DUSP23, DUSP19, PTPN13, CDC25A, DUSP7, DUSP18, PTPN9, SSH3, PTPRM, PTPN2, PTPN11, PTP4A2, DUSP8, DUSP28, PTPN1, CHMP4A, DUSP14, PADI2, PADI3, PADI1, ADPRH

Subsystem: Protein modification